2702.335 (emmamglass/bacterialvaginosis_interactions): Valine, leucine and isoleucine biosynthesis
Organism: Gardnerella vaginalis
3 reactions and 3 genes.
The model file names no subsystems; reactions are grouped by the subsystem or pathway that their identifiers have in BiGG, VMH, KEGG or MetaCyc, so a group may be only a fragment of its pathway.
Gene identifiers with a prefix, such as gva:HMPREF0424_0819, appear to be sequence matches in KEGG and can belong to other species.

1. Valine--Pyruvate Aminotransferase (rxn29946_c), EC 2.6.1.66
   L-Valine + Pyruvate <=> 3-Methyl-2-oxobutanoate + L-Alanine  (cytosol)
   Genes: gva:HMPREF0424_0819 or gva:HMPREF0424_1311

2. Acetolactate Synthase (rxn27667_c), EC 2.2.1.6
   Pyruvate + H+ + 2-Oxobutyrate <=> CO2 + 2-Aceto-2-hydroxybutanoate  (cytosol)
   Genes: gva:HMPREF0424_1043

3. (S)-2-acetolactate pyruvate-lyase (carboxylating) (rxn30334_c), EC 2.2.1.6, 4.1.3.18
   2 Pyruvate + H+ => CO2 + (2S)-2-hydroxy-2-methyl-3-oxobutanoate  (cytosol)
   Genes: gva:HMPREF0424_1043